Anaplerotic Reactions in Saccharomyces cerevisiae S288C
Subsystem of 160422_test (tlawrence3/Tasmanian-Devil), a genome-scale metabolic model of Saccharomyces cerevisiae S288C. It holds 6 reactions and 6 genes.
The model file names no subsystems; reactions are grouped by the subsystem or pathway that their identifiers have in BiGG, VMH, KEGG or MetaCyc, so a group may be only a fragment of its pathway.

1. Isocitrate lyase (R_ICL), EC 4.1.3.1
   Isocitrate => Glyoxylate + Succinate  (cytosol)
   Genes: ICL1 [YER065C]

2. 2 methylcitrate synthase (R_MCITSm), EC 2.3.3.5
   H2O + Oxaloacetate + Propanoyl_CoA => 2_Methylcitrate + Coenzyme_A + H  (mitochondrion)
   Genes: CIT3 [YPR001W]

3. Aconitase  mitochondrial (R_ACONT3m)
   2_Methylcitrate <=> methylisocitrate  (mitochondrion)
   Genes: PDH1 [YPR002W]

4. Methylisocitrate lyase (R_MCITL2m), EC 4.1.3.30
   methylisocitrate => Pyruvate + Succinate  (mitochondrion)
   Genes: ICL2 [YPR006C]

5. Inorganic diphosphatase (R_PPA), EC 3.6.1.1
   H2O + Diphosphate => H + 2 Phosphate  (cytosol)
   Genes: IPP1 [YBR011C]

6. Phosphoenolpyruvate carboxykinase (R_PPCK), EC 4.1.1.49
   ATP + Oxaloacetate => ADP + CO2 + Phosphoenolpyruvate  (cytosol)
   Genes: PCK1 [YKR097W]

Genes: PDH1, ICL1, ICL2, CIT3, IPP1, PCK1